SRR9220520.asm1 (Gibbons-Lab/2021_microbiome_course_data): Lipid Metabolism
Organism: an organism or community that the file does not name
7 reactions and 3 genes.
The model file names no subsystems; reactions are grouped by the subsystem or pathway that their identifiers have in BiGG, VMH, KEGG or MetaCyc, so a group may be only a fragment of its pathway.

1. Transport by Glut-5 Transporter into Extracellular Space (GLCRt1)
   D-Glucarate [extracellular space] ⇌ D-Glucarate [cytosol]

2. Glycerate kinase (GLYCK_1)
   ATP + (R)-Glycerate → 3-Phospho-D-glycerate + ADP + H+  (cytosol)
   Genes: k141_15_36

3. Glycerophosphodiester phosphodiesterase (Glycerophosphocholine) (GPDDA1_1)
   Sn-Glycero-3-phosphocholine + H2O → Choline + Glycerol 3-phosphate + H+  (extracellular space)
   Genes: k141_7_42

4. Glycerophosphodiester phosphodiesterase (Glycerophosphoethanolamine) (GPDDA2_1)
   Glycerophosphoglycerol + H2O → Glycerol 3-phosphate + Glycerol + H+  (extracellular space)
   Genes: k141_7_42

5. Glycerophosphodiester phosphodiesterase (Glycerophosphoserine) (GPDDA3_1)
   Glycerophosphoserine + H2O → Glycerol 3-phosphate + H+ + L-Serine  (extracellular space)
   Genes: k141_7_42

6. Glycerophosphodiester phosphodiesterase (Glycerophosphoglycerol) (GPDDA4_1)
   Glycerophosphoglycerol [extracellular space] + H2O [cytosol] → Glycerol 3-phosphate [cytosol] + Glycerol [cytosol] + H+ [cytosol]
   Genes: k141_7_42

7. NAD diphosphatase, peroxisomal (NADDPp_1)
   H2O + NAD+ ⇌ AMP + NMN + 2 H+  (cytosol)
   Genes: k141_14_540

Genes: k141_15_36, k141_7_42, k141_14_540